Folate Biosynthesis in Coxiella burnetii RSA 493
Subsystem of Coxiella_burnetii_RSA_493_SEED_model (yw595/SEED), a genome-scale metabolic model of Coxiella burnetii RSA 493. It holds 12 reactions and 11 genes.

1. chorismate:L-glutamine aminotransferase (rxn01257), EC 2.6.1.85
   L-Glutamine + Chorismate ⇌ L-Glutamate + ADC  (cytosol)
   Genes: (peg.1306) or (peg.1792) or (peg.2180)

2. Tetrahydrofolate:L-glutamate gamma-ligase (ADP-forming) (rxn00689), EC 6.3.2.17
   ATP + L-Glutamate + Tetrahydrofolate → ADP + Phosphate + H+ + THF-L-glutamate  (cytosol)
   Genes: peg.853

3. 7,8-dihydropteroate:L-glutamate ligase (ADP-forming) (rxn01603), EC 6.3.2.17
   ATP + L-Glutamate + Dihydropteroate → ADP + Phosphate + H+ + Dihydrofolate  (cytosol)
   Genes: peg.853

4. 5,6,7,8-Tetrahydrofolate:NADP+ oxidoreductase (rxn00686), EC 1.5.1.3
   NADP + Tetrahydrofolate ⇌ NADPH + H+ + Dihydrofolate  (cytosol)
   Genes: peg.1912

5. Dihydrofolate:NADP+ oxidoreductase (rxn01602), EC 1.5.1.3
   NADP + Dihydrofolate ⇌ NADPH + H+ + Folate  (cytosol)
   Genes: peg.1912

6. 4-amino-4-deoxychorismate pyruvate-lyase (rxn03841), EC 4.1.3.38
   ADC → Pyruvate + H+ + ABEE  (cytosol)
   Genes: peg.400

7. 2-Amino-4-hydroxy-6-hydroxymethyl-7,8-dihydropteridine:4- (rxn02200), EC 2.5.1.15
   ABEE + 6-hydroxymethyl dihydropterin ⇌ H2O + Dihydropteroate  (cytosol)
   Genes: peg.1284

8. 2-Amino-4-hydroxy-6-hydroxymethyl-7,8-dihydropteridine- (rxn02201), EC 2.5.1.15
   ABEE + 2-Amino-4-hydroxy-6-hydroxymethyl-7-8-dihydropteridinediphosphate → PPi + Dihydropteroate  (cytosol)
   Genes: peg.1284

9. 2-Amino-4-hydroxy-6-(D-erythro-1,2,3-trihydroxypropyl)-7,8- (rxn02504), EC 4.1.2.25
   Dihydroneopterin ⇌ Glycolaldehyde + 6-hydroxymethyl dihydropterin  (cytosol)
   Genes: peg.1887

10. ATP:2-amino-4-hydroxy-6-hydroxymethyl-7,8-dihydropteridine (rxn02503), EC 2.7.6.3
   ATP + 6-hydroxymethyl dihydropterin ⇌ AMP + 2-Amino-4-hydroxy-6-hydroxymethyl-7-8-dihydropteridinediphosphate  (cytosol)
   Genes: peg.275

11. 5,10-Methylenetetrahydrofolate:glycine hydroxymethyltransferase (rxn00692), EC 2.1.2.1
   H2O + Glycine + 5-10-Methylenetetrahydrofolate ⇌ L-Serine + Tetrahydrofolate  (cytosol)
   Genes: peg.1347

12. 5,10-methylenetetrahydrofolate:NADP+ oxidoreductase (rxn00907), EC 1.5.1.5
   NADP + 5-10-Methylenetetrahydrofolate ⇌ NADPH + 5-10-Methenyltetrahydrofolate  (cytosol)
   Genes: peg.299

Genes: peg.1306, peg.1792, peg.2180, peg.1284, peg.400, peg.1887, peg.1347, peg.299, peg.853, peg.1912, peg.275